filtered-Reactions.tbl (DriesClose/Validation-PaRMMoSaHN): L-methionine biosynthesis II (plants)
Organism: an organism or community that the file does not name
19 reactions and 5 genes.

reaction | equation | compartment | EC | gene rule | PMID
ATP:L-homoserine O-phosphotransferase | ATP + L-Homoserine → H+ + ADP + O-Phospho-L-homoserine | cytosol | 2.7.1.39 | MAHDIM_06605 | -
O-phosphorylhomoserine:selenocysteine Se-(3-amino-3-carboxypropyl)transferase | O-Phospho-L-homoserine + Selenocysteine → Phosphate + Selenocystathionine | cytosol | 2.5.1.48 | MAHDIM_00730 or MAHDIM_04655 or MAHDIM_11165 | -
Selenocystathionine L-homocysteine-lyase (deaminating) | H2O + Selenocystathionine → Pyruvate + NH3 + Selenohomocysteine | cytosol | 4.4.1.13, 4.4.1.6, 4.4.1.8 | MAHDIM_00730 or MAHDIM_04655 | -
L-Cystine L-Cysteine-lyase (deaminating) | H2O + L-Cystine ⇌ Pyruvate + NH3 + Thiocysteine | cytosol | 4.4.1.1, 4.2.1.15 | MAHDIM_00730 or MAHDIM_04655 or MAHDIM_11165 | -
5-methyltetrahydropteroyltri-L-glutamate:L-selenohomocysteine Se-methyltransferase | 5-Methyltetrahydropteroyltri-L-glutamate + Selenohomocysteine ⇌ Tetrahydropteroyltri-L-glutamate + Selenomethionine | cytosol | 2.1.1.14 | MAHDIM_07165 | -
O-Acetylhomoserine succinate-lyase (adding cysteine) | Selenocysteine + O-Acetylhomoserine ⇌ H+ + Acetate + Selenocystathionine | cytosol | 2.5.1.48 | MAHDIM_00730 or MAHDIM_04655 or MAHDIM_11165 | -
O-Acetyl-L-homoserine succinate-lyase (adding cysteine) | O-Acetyl-L-homoserine + L-Cysteine ⇌ H+ + Acetate + Cystathionine | cytosol | 2.5.1.48 | MAHDIM_00730 or MAHDIM_04655 or MAHDIM_11165 | -
Cystathionine L-homocysteine-lyase (deaminating) | H2O + Cystathionine → Pyruvate + NH3 + Homocysteine | cytosol | 4.4.1.13, 4.4.1.6, 4.4.1.8 | MAHDIM_00730 or MAHDIM_04655 | -
5-Methyltetrahydropteroyltri-L-glutamate:L-homocysteine S-methyltransferase | Homocysteine + 5-Methyltetrahydropteroyltri-L-glutamate → L-Methionine + Tetrahydropteroyltri-L-glutamate | cytosol | 2.1.1.14 | MAHDIM_07165 | -
O4-succinyl-L-homoserine:hydrogen sulfide S-(3-amino-3-carboxypropyl)transferase | H2S + O-Succinyl-L-homoserine ⇌ Homocysteine + Succinate | cytosol | 2.5.1.48 | MAHDIM_00730 or MAHDIM_04655 or MAHDIM_11165 | -
O-Succinyl-L-homoserine succinate-lyase (adding cysteine) | H+ + Cystathionine + Succinate ⇌ L-Cysteine + O-Succinyl-L-homoserine | cytosol | 2.5.1.48 | MAHDIM_00730 or MAHDIM_04655 or MAHDIM_11165 | -
L-Cysteine hydrogen-sulfide-lyase (deaminating; pyruvate-forming) | H2O + L-Cysteine → H+ + Pyruvate + NH3 + H2S | cytosol | 4.4.1.1, 4.2.1.15 | MAHDIM_00730 or MAHDIM_04655 or MAHDIM_11165 | -
O-Succinyl-L-homoserine succinate-lyase (adding cysteine) | L-Cysteine + O-Succinyl-L-homoserine ⇌ H+ + Succinate + (2R)-2-azaniumyl-4-{[(2R)-2-azaniumyl-2-carboxylatoethyl]sulfanyl}butanoate | cytosol | 2.5.1.48 | MAHDIM_00730 or MAHDIM_04655 or MAHDIM_11165 | -
O4-succinyl-L-homoserine:L-selenocysteine Se-(3-amino-3-carboxypropyl)transferase | Selenocysteine + O-Succinylhomoserine ⇌ H+ + Succinate + Selenocystathionine | cytosol | 2.5.1.48 | MAHDIM_00730 or MAHDIM_04655 or MAHDIM_11165 | -
O-phosphorylhomoserine:selenocysteine Se-(3-amino-3-carboxypropyl)transferase | Selenocysteine + O-Phosphorylhomoserine ⇌ Phosphate + H+ + Selenocystathionine | cytosol | 2.5.1.48 | MAHDIM_00730 or MAHDIM_04655 or MAHDIM_11165 | -
L-cystathionine L-homocysteine-lyase (deaminating; pyruvate-forming) | H2O + (2R)-2-azaniumyl-4-{[(2R)-2-azaniumyl-2-carboxylatoethyl]sulfanyl}butanoate → Pyruvate + NH3 + Homocysteine | cytosol | 4.4.1.13, 4.4.1.6, 4.4.1.8 | MAHDIM_00730 or MAHDIM_04655 | -
O-succinylhomoserine lyase (methanethiol) | MTTL + O-Succinyl-L-homoserine → H+ + L-Methionine + Succinate | cytosol | 2.5.1.48 | MAHDIM_00730 or MAHDIM_04655 or MAHDIM_11165 | -
S-Alkyl-L-cysteine alkylthiol-lyase (deaminating) | H2O + H+ + S-Alkyl-L-cysteine → Pyruvate + NH3 + Alkyl thiol | cytosol | 4.4.1.13, 4.4.1.6, 4.4.1.8 | MAHDIM_00730 or MAHDIM_04655 | -
RS-CH2-CH(NH3+)COO- thiol-lyase (deaminating) | H2O + H+ + S-Aryl-L-cysteine → Pyruvate + NH3 + RSH | cytosol | 4.4.1.13, 4.4.1.6, 4.4.1.8 | MAHDIM_00730 or MAHDIM_04655 | -

Genes: MAHDIM_00730, MAHDIM_04655, MAHDIM_11165, MAHDIM_06605, MAHDIM_07165